Starch and sucrose metabolism in Escherichia coli str. K-12 substr. MG1655
Subsystem of Published model iJR904, a genome-scale metabolic model of Escherichia coli str. K-12 substr. MG1655. It holds 1 reaction and 1 gene.
The model file names no subsystems; reactions are grouped by the subsystem or pathway that their identifiers have in BiGG, VMH, KEGG or MetaCyc, so a group may be only a fragment of its pathway.

1. alpha,alpha-trehalase (TREHe), EC 3.2.1.28
   H2O + Trehalose → 2 D-Glucose  (extraorganism)
   Genes: treA